Porphyrin and chlorophyll metabolism in Coprococcus sp. ART55/1
Subsystem of Path2Models BMID000000142433, a genome-scale metabolic model of Coprococcus sp. ART55/1. It holds 13 reactions and 11 genes.
The model assigns no subsystems; reactions are grouped by the KEGG pathway of their KEGG reaction, so a group may be only a fragment of its pathway. Arrows are two-way because the pipeline did not curate directions.

1. porphobilinogen:(4-[2-carboxyethyl]-3-[carboxymethyl]pyrrol-2-yl)methyltransferase (hydrolysing), EC 2.5.1.61, 4.2.1.24, 4.3.1.8
   H2O + 4 porphobilinogen(1-) <=> 4 NH4(+) + preuroporphyrinogen(8-)  (intracellular)
   Genes: CCU_23420

2. Hydroxymethylbilane hydro-lyase(cyclizing), EC 4.2.1.75
   H2O + uroporphyrinogen III(8-) <=> preuroporphyrinogen(8-)  (intracellular)
   Genes: CCU_23430

3. 5-aminolevulinate hydro-lyase (adding 5-aminolevulinate and cyclizing; porphobilinogen-forming), EC 4.2.1.24
   H(+) + 2 H2O + porphobilinogen(1-) <=> 2 5-aminolevulinate  (intracellular)
   Genes: CCU_23440

4. (S)-4-Amino-5-oxopentanoate 4,5-aminomutase, EC 5.4.3.8
   5-aminolevulinate <=> (S)-4-amino-5-oxopentanoic acid zwitterion  (intracellular)
   Genes: CCU_23450

5. L-glutamate-semialdehyde: NADP+ oxidoreductase(L-glutamyl-tRNA(Glu)-forming), EC 1.2.1.70
   H(+) + NADPH + L-glutamyl-tRNA(Glu) <=> (S)-4-amino-5-oxopentanoic acid zwitterion + NADP(+) + tRNA(Glu)  (intracellular)
   Genes: CCU_23400

6. L-glutamate:tRNA(Glu) ligase (AMP-forming), EC 6.1.1.17, 6.1.1.24
   ATP + L-glutamate + tRNA(Glu) <=> diphosphate(3-) + AMP + L-glutamyl-tRNA(Glu)  (intracellular)
   Genes: CCU_13600

7. S-Adenosyl-L-methionine:uroporphyrin-III C-methyltransferase, EC 4.99.1.4
   H(+) + 2 H(+) + siroheme <=> Fe(2+) + sirohydrochlorin  (intracellular)
   Genes: CCU_23410 or CCU_24810

8. S-Adenosyl-L-methionine:uroporphyrin-III C-methyltransferase, EC 1.3.1.76, 2.1.1.107
   H(+) + NADH(2-) + sirohydrochlorin <=> NAD(+) + dihydrosirohydrochlorin  (intracellular)
   Genes: CCU_23410 or CCU_24810

9. S-adenosyl-L-methionine:uroporphyrin-III C-methyltransferase, EC 2.1.1.107
   H(+) + 2 S-adenosyl-L-homocysteine + dihydrosirohydrochlorin <=> 2 S-adenosyl-L-methionine + uroporphyrinogen III(8-)  (intracellular)
   Genes: CCU_23430

10. coproporphyrinogen-III:S-adenosyl-L-methionine oxidoreductase(decarboxylating), EC 1.3.99.22
   2 CO(2) + 2 5'-deoxyadenosine + protoporphyrinogen(2-) + 2 L-methionine zwitterion <=> 2 S-adenosyl-L-methionine + coproporphyrinogen III(4-)  (intracellular)
   Genes: CCU_00770

11. S-Adenosyl-L-methionine:1-precorrin-6Y C5,15-methyltransferase (C-12-decarboxylating), EC 2.1.1.132
   2 H(+) + CO(2) + precorrin-8X(7-) + 2 S-adenosyl-L-homocysteine <=> 2 S-adenosyl-L-methionine + precorrin-6B  (intracellular)
   Genes: CCU_22130

12. Coproporphyrinogen:oxygen oxidoreductase(decarboxylating), EC 1.3.3.3
   2 H(+) + dioxygen + coproporphyrinogen III(4-) <=> 2 CO(2) + 2 H2O + protoporphyrinogen(2-)  (intracellular)
   Genes: CCU_00770

13. L-threonine-O-3-phosphate carboxy-lyase, EC 4.1.1.81
   H(+) + O-phosphonato-L-threonine(2-) <=> CO(2) + (R)-1-ammoniopropan-2-yl phosphate(1-)  (intracellular)
   Genes: CCU_17260

Genes: CCU_00770, CCU_23430, CCU_23420, CCU_23440, CCU_23450, CCU_23400, CCU_13600, CCU_23410, CCU_24810, CCU_17260, CCU_22130